1898206.0 (lanl/friendlyNets): Amino sugar and nucleotide sugar metabolism
Organism: Spirochaetaceae bacterium
9 reactions and 18 genes.
The model file names no subsystems; reactions are grouped by the subsystem or pathway that their identifiers have in BiGG, VMH, KEGG or MetaCyc, so a group may be only a fragment of its pathway.

1. N-Acetyl-D-glucosamine-6-phosphate amidohydrolase (rxn01484_c0), EC 3.5.1.25
   N-Acetyl-D-glucosamine 6-phosphate + H2O <=> Acetate + D-Glucosamine phosphate  (cytosol)
   Genes: UCF96498.1 or UCF99663.1 or UCF96035.1 or UCF98930.1 or UCF96384.1 or UCF98929.1

2. D-glucosamine-6-phosphate aminohydrolase (ketol isomerizing) (rxn00552_c0), EC 3.5.99.6
   H2O + D-Glucosamine phosphate => NH3 + D-fructose-6-phosphate  (cytosol)
   Genes: UCF96385.1 or UCF96042.1 or UCF97397.1

3. UDP-N-acetylmuramate:NADP+ oxidoreductase (rxn02285_c0), EC 1.1.1.158, 1.3.1.98
   NADP + UDP-MurNAc <=> UDP-N-acetylglucosamine enolpyruvate + NADPH + H+  (cytosol)
   Genes: UCF96758.1

4. chitobiose N-acetylglucosaminohydrolase (rxn00016_c0), EC 3.2.1.52
   Chitobiose + H2O => 2 N-Acetyl-D-glucosamine  (cytosol)
   Genes: UCF97570.1 or UCF99862.1

5. N-acetyl-D-glucosamine 2-epimerase (rxn00897_c0), EC 2.7.1.59, 5.1.3.8
   N-Acetyl-D-glucosamine <=> N-Acetyl-D-mannosamine  (cytosol)
   Genes: UCF97870.1 or UCF99169.1 or UCF99162.1

6. Acetyl-CoA:D-glucosamine-1-phosphate N-acetyltransferase (rxn03638_c0), EC 2.3.1.157
   D-Glucosamine1-phosphate + Acetyl-CoA => N-Acetyl-D-glucosamine1-phosphate + CoA + H+  (cytosol)
   Genes: UCF97866.1 and UCF97866.1

7. UTP:N-acetyl-alpha-D-glucosamine-1-phosphate uridylyltransferase (rxn00293_c0), EC 2.7.7.23
   UTP + N-Acetyl-D-glucosamine1-phosphate => PPi + UDP-N-acetylglucosamine  (cytosol)
   Genes: (UCF97866.1 and UCF97866.1) or UCF97943.1

8. Phosphoenolpyruvate:UDP-N-acetyl-D-glucosamine 1-carboxyvinyl-transferase (rxn00461_c0), EC 2.5.1.7
   UDP-N-acetylglucosamine + Phosphoenolpyruvate => Phosphate + UDP-N-acetylglucosamine enolpyruvate  (cytosol)
   Genes: UCF99839.1

9. N-Acetyl-D-glucosamine 1-phosphate 1,6-phosphomutase (rxn01505_c0), EC 5.4.2.3
   N-Acetyl-D-glucosamine 6-phosphate => N-Acetyl-D-glucosamine1-phosphate  (cytosol)

Genes: UCF96498.1, UCF99663.1, UCF96035.1, UCF98930.1, UCF96384.1, UCF98929.1, UCF96385.1, UCF96042.1, UCF97397.1, UCF96758.1, UCF99839.1, UCF97570.1, UCF99862.1, UCF97866.1, UCF97870.1, UCF99169.1, UCF99162.1, UCF97943.1